# Virion - Bacteriophage lambda - Enterobacter cloacae subsp. cloacae ATCC 13047
KEGG pathway enc03258
Organism: Enterobacter cloacae subsp. cloacae ATCC 13047 (Prokaryotes > Bacteria > Enterobacteria > Enterobacter)
Derived from the reference map by orthology, which does not show that the pathway is active here.
Class: Genetic Information Processing > Information processing in viruses

[Genes]
ECL_01705: gp11 [K26967]
ECL_01707: gp13 [K26969]
ECL_01708: gp14 [K26970]
ECL_01710: gp16 [K26972]
